Pseudomonas aeruginosa UCBPP-PA14 (sidrho/Capstone-modeling): Pentose phosphate pathway
Organism: Pseudomonas aeruginosa UCBPP-PA14
20 reactions and 21 genes.

1. glucose 1-dehydrogenase (NADP) extracellular (rxn13834)
   NADP [cytosol] + D-Glucose [extracellular] -> NADPH [cytosol] + H+ [cytosol] + Gluconolactone [extracellular]
   Genes: gcd [PA14_34970]
   Note: *JAB 04/05/14 - PA2290 is gcd, a quinoprotein-specific glucose dehydrogenase; *JAB added subsystem Closed in the default model.

2. Gluconolactonase (rxn13836)
   H2O [cytosol] + Gluconolactone [extracellular] <-> H+ [cytosol] + GLCN [extracellular]
   Genes: PA14_09550 or PA14_47490
   Note: *JAB 04/05/14 - This reaction is not shown to exist in KEGG, but matters to gluconate/2-ketogluconate accumulation. PA1293 and PA1740 (orig genes from older models) are both hypothetical proteins; new gene periplasmic PA4204 shows gluconolactonase activity (Tarighi et al. 2008). PA1293 shows moderate similarity to Marinobacter gluconolactonase (58% I, 7e-145), PA1740 shows little similarity to anything but other hypothetical proteins, so removing from GPR;*ASB 03/26/14 - tentative subsystem assignment

3. 2-dehydro-D-gluconate reductase extracellular (NADPH) (irreversible) (rxn13790)
   FAD [cytosol] + GLCN [extracellular] -> 2-Dehydro-D-gluconate [extracellular] + FADH2 [cytosol]
   Genes: PA14_35300 and gnd [PA14_35290] and PA14_35270
   Note: *JAB 07/31/14 - added KEGG subsystem assignment; JAB 06/30/14 - found paper indicating 3 subunit enzyme in Pseudomonads, FAD cofactor preference (added PA2266) - switched rxn13790 for rxn01279 accordingly; *JCT 02/17/14 I suggest this reaction is irreversible

4. 2-dehydro-D-gluconate reductase (NADH) (rxn07967), EC 1.1.1.215
   NADH [cytosol] + H+ [cytosol] + 2-Dehydro-D-gluconate [extracellular] <-> NAD [cytosol] + GLCN [extracellular]
   Genes: PA14_13500
   Note: *LJD 12/12/18 - replaced rJB00279 with rxn07967 from seed. Same reaction slightly different name. JAB 07/09/14 - made reaction extracellular (really periplasmic); JAB 04/05/14 - added when investigating accumulation of gluconate/2-ketogluconate and problems in aerobic metabolism, 2-dehydro-d-gluconate to gluconate direction preferred according to Metacyc, listed as multidirectional in KEGG

5. Deoxyribokinase (rxn01987), EC 2.7.1.15
   ADP + deoxyribose-5-phosphate <-> ATP + Thyminose  (cytosol)
   Genes: rbsK [PA14_39280]
   Note: *JAB 01/16/14 - need to check source of this reaction (in Burk as well)

6. ribokinase (rxn00772), EC 2.7.1.15
   ATP + D-Ribose <-> ADP + ribose-5-phosphate  (cytosol)
   Genes: rbsK [PA14_39280]

7. ribose-5-phosphate isomerase (rxn00777), EC 5.3.1.6
   ribose-5-phosphate <-> D-Ribulose5-phosphate  (cytosol)
   Genes: rpiA [PA14_04310]

8. Ribulose 5-phosphate 3-epimerase (rxn01116), EC 5.1.3.1
   D-Ribulose5-phosphate <-> D-Xylulose5-phosphate  (cytosol)
   Genes: rpe [PA14_07910]

9. transketolase (rxn01200), EC 2.2.1.1
   Glyceraldehyde3-phosphate + Sedoheptulose7-phosphate <-> ribose-5-phosphate + D-Xylulose5-phosphate  (cytosol)
   Genes: tktA [PA14_07130]

10. phosphoribosylpyrophosphate synthetase (rxn00770), EC 2.7.6.1
   ATP + ribose-5-phosphate <-> AMP + PRPP  (cytosol)
   Genes: prs [PA14_61770]

11. Transketolase (rxn00785), EC 2.2.1.1
   D-fructose-6-phosphate + Glyceraldehyde3-phosphate <-> D-Xylulose5-phosphate + D-Erythrose4-phosphate  (cytosol)
   Genes: tktA [PA14_07130]

12. transaldolase (rxn01333), EC 2.2.1.2
   Glyceraldehyde3-phosphate + Sedoheptulose7-phosphate <-> D-fructose-6-phosphate + D-Erythrose4-phosphate  (cytosol)
   Genes: tal [PA14_27960]

13. Dehydrogluconokinase (rxn01921), EC 2.7.1.13
   ATP + 2-Dehydro-D-gluconate <-> ADP + 6-Phospho-2-dehydro-D-gluconate  (cytosol)
   Genes: kguK [PA14_35340]
   Note: *JAB 04/05/14 - this reaction may only go in the forward direction (indicated as so in KEGG and 'forward preferred' in MetaCyc

14. PGLCNDH (rxn01475), EC 1.1.1.43
   NADPH + H+ + 6-Phospho-2-dehydro-D-gluconate -> NADP + 6-Phospho-D-gluconate  (cytosol)
   Genes: kguD [PA14_35320]
   Note: *JAB 02/25/14 - rewrote directionality, JCT 02/17/14 I suggest this reaction, changed to irreversible

15. Gluconokinase (rxn01275), EC 2.7.1.12
   ATP + GLCN <-> ADP + 6-Phospho-D-gluconate  (cytosol)
   Genes: gntK [PA14_34640]
   Note: *JCT 04/24/14 Duplicate gene corrected to single gene *JAB 04/05/14 - KEGG and MetaCyc seem to indicate at minimum forward direction is preferred

16. 6-phosphogluconate dehydratase (rxn01477), EC 4.2.1.12
   6-Phospho-D-gluconate -> H2O + 2-Keto-3-deoxy-6-phosphogluconate  (cytosol)
   Genes: edd [PA14_22910]

17. 2-dehydro-3-deoxy-phosphogluconate aldolase (rxn03884), EC 4.1.2.14, 4.1.2.55
   2-Keto-3-deoxy-6-phosphogluconate <-> Pyruvate + Glyceraldehyde3-phosphate  (cytosol)
   Genes: kdgA [PA14_23620] or edaA [PA14_23090]

18. quinoprotein glucose dehydrogenase (rJB00278), EC 1.1.5.2
   D-Glucose [extracellular] + Ubiquinone-8 [cytosol] -> Gluconolactone [extracellular] + Ubiquinol-8 [cytosol]
   Genes: gcd [PA14_34970]
   Note: *JAB 07/08/14 - turned on again to enable secondary gluconate pathway to operate (changes gene essentiality predictions), and changed Ubiquinone to Ubiquinone-8, made extracellular (really periplasmic); JAB 04/16/14 - turned off, gcd needs PQQ as cofactor, need to think about implementation (is this reaction active in P. aeru?), if active need to fix ubq geq ubq8|ubq9; JAB 01/31/14 - switched reaction directionality syntax

19. 6-phosphogluconolactonase (rxn01476), EC 3.1.1.31
   H2O + 6-phospho-D-glucono-1-5-lactone -> H+ + 6-Phospho-D-gluconate  (cytosol)
   Genes: pgl [PA14_23080]

20. Glucose-6-phosphate isomerase (rxn01977), EC 5.1.3.15, 5.3.1.9
   D-glucose-6-phosphate <-> beta-D-Glucose 6-phosphate  (cytosol)
   Genes: pgi [PA14_62620]